AGORA2 Staphylococcus aureus subsp aureus VRS4: Tetrahydrobiopterin metabolism
Organism: Staphylococcus aureus subsp aureus VRS4
3 reactions and 2 genes.

1. 6, 7-Dihydropteridine Reductase, EC 1.5.1.34
   6,7-dihydrobiopterin + H+ + NADH => NAD+ + 5,6,7,8-tetrahydrobiopterin  (cytosol)
   Genes: MQG_RS17695

2. GTP Cyclohydrolase I, EC 3.5.4.16
   GTP + H2O => 7,8-dihydroneopterin 3-triphosphate(4-) + Formate + H+  (cytosol)
   Genes: 1116217.3.496_2.peg

3. NADPH:6, 7-Dihydropteridine Oxidoreductase Ec:1.5.1.34
   6,7-dihydrobiopterin + H+ + NADPH => NADP+ + 5,6,7,8-tetrahydrobiopterin  (cytosol)
   Genes: MQG_RS17695

Genes: MQG_RS17695, 1116217.3.496_2.peg